One subsystem of AGORA2 Salmonella enterica subsp enterica serovar Gallinarum str 287 91, a genome-scale metabolic model of Salmonella enterica subsp enterica serovar Gallinarum str 287 91, version 2.01: 8 reactions and 19 genes.

- Acetyl-CoA + L-glutamate -> N-acetyl-L-glutamate(2-) + Coenzyme A + proton in the cytosol. N-acetylglutamate synthase (EC 2.3.1.1), encoded by 550538.5.3071_1.peg.
- N(2)-acetyl-L-ornithine + Water <-> Acetate + Ornithine in the cytosol. Acetylornithine deacetylase, reversible (EC 3.5.1.14, 3.5.1.16), encoded by 550538.5.1927_10.peg or 550538.5.2856_14.peg or 550538.5.4218_8.peg.
- L-arginine + Glycine <-> guanidinoacetic acid + Ornithine in the cytosol. Glycine Amidinotransferase, Cytosolic (EC 2.1.4.1), encoded by WP_000130175.1 or WP_001072446.1 or SG_RS00035 or SG_RS16675 or SG_RS12595.
- Carbamoyl phosphate + Ornithine <-> L-citrulline + proton + hydrogenphosphate in the cytosol. ornithine carbamoyltransferase (EC 2.1.3.3), encoded by 550538.5.4559_21.peg or 550538.5.4565_21.peg.
- proton + Ornithine -> Carbon dioxide + Putrescine in the cytosol. Ornithine Decarboxylase (EC 4.1.1.17), encoded by (SG_RS03515 or WP_001292402.1) or (WP_000132308.1 or SG_RS12015 or WP_000056602.1 or SG_RS14695).
- S-Adenosylmethioninamine + Putrescine -> 5-Methylthioadenosine + proton + Spermidine in the cytosol. Spermidine Synthase (EC 2.5.1.16), encoded by SG_RS00855.
- 2-acetamido-5-oxopentanoate + Nicotinamide adenine dinucleotide phosphate + hydrogenphosphate <-> N-acetyl-L-gamma-glutamyl phosphate(3-) + proton + Nicotinamide adenine dinucleotide phosphate - reduced in the cytosol. N-acetyl-g-glutamyl-phosphate reductase (EC 1.2.1.38), encoded by 550538.5.3489.peg.
- L-Glutamate 5-semialdehyde -> 1-Pyrroline-5-carboxylate + Water + proton in the cytosol. L-Glutamate 5-Semialdehyde Dehydratase (Spontaneous), no gene assigned.

Subsystem: Urea cycle